AGORA2 Bacteroides vulgatus ERR2221272: Cell wall biosynthesis
Organism: Bacteroides vulgatus ERR2221272
38 reactions and 15 genes.

- Acetyl-CoA + D-Glucosamine 1-phosphate → N-Acetyl-D-glucosamine 1-phosphate + Coenzyme A + proton in the cytosol. glucosamine-1-phosphate N-acetyltransferase (EC 2.3.1.157), no gene assigned.
- ATP + Ammonium + Undecaprenyl-diphospho-N-acetylmuramoyl-(N-acetylglucosamine)-L-alanyl-D-glutamyl-L-lysyl-D-alanyl-D-alanine → ADP + proton + hydrogenphosphate + Undecaprenyl-diphospho-N-acetylmuramoyl-(N-acetylglucosamine)-L-alanyl-D-glutaminyl-L-lysyl-D-alanyl-D-alanine in the cytosol. glutamine synthetase (uaaAgld) (EC 6.3.1.2), encoded by ERR2221272.contigs.RAST.CDS.1077.
- D-Glucosamine 1-phosphate ⇌ D-Glucosamine 6-phosphate in the cytosol. phosphoglucosamine mutase (EC 5.4.2.10), encoded by ERR2221272.contigs.RAST.CDS.2356.
- Prenol-45n teichoic acid + 45 UDPglucose ⇌ 45 proton + Prenol-45n teichoic acid-glucose substituted + 45 UDP in the cytosol. Polyglycerol-phosphate alpha-glucosyltransferase, encoded by ERR2221272.contigs.RAST.CDS.4150.
- dTDP-4-dehydro-6-deoxy-alpha-D-glucose(2-) → dTDP-4-dehydro-6-deoxy-L-mannose(2-) in the cytosol. DTDP-4-Dehydrorhamnose 3, 5-Epimerase (EC 5.1.3.13), encoded by ERR2221272.contigs.RAST.CDS.1247 or ERR2221272.contigs.RAST.CDS.4171.
- Myristoyllipoteichoic acid (n=24), linked, unsubstituted + 24 UDPglucose ⇌ 24 proton + Myristoyllipoteichoic acid (n=24), linked, glucose substituted + 24 UDP in the cytosol. Myristoyl-lipoteichoic acid synthesis n=24 linked glucose substituted, encoded by ERR2221272.contigs.RAST.CDS.4150.
- Palmitoyllipoteichoic acid (n=24), linked, unsubstituted + 24 UDPglucose ⇌ 24 proton + Palmitoyllipoteichoic acid (n=24), linked, glucose substituted + 24 UDP in the cytosol. Palmitoyl-lipoteichoic acid synthesis n=24 linked glucose substituted, encoded by ERR2221272.contigs.RAST.CDS.4150.
- Stearoyllipoteichoic acid (n=24), linked, unsubstituted + 24 UDPglucose ⇌ 24 proton + Stearoyllipoteichoic acid (n=24), linked, glucose substituted + 24 UDP in the cytosol. Stearoyl-lipoteichoic acsd synthesis n=24 linked glucose substituted, encoded by ERR2221272.contigs.RAST.CDS.4150.
- Anteisopentadecanoyllipoteichoic acid (n=24), linked, unsubstituted + 24 UDPglucose ⇌ Anteisopentadecanoyllipoteichoic acid (n=24), linked, glucose substituted + 24 proton + 24 UDP in the cytosol. Anteisopentadecanoyl-lipoteichoic acid synthesis n=24 linked glucose substituted, encoded by ERR2221272.contigs.RAST.CDS.4150.
- Anteisoheptadecanoyllipoteichoic acid (n=24), linked, unsubstituted + 24 UDPglucose ⇌ Anteisoheptadecanoyllipoteichoic acid (n=24), linked, glucose substituted + 24 proton + 24 UDP in the cytosol. Anteisoheptadecanoyl-lipoteichoic acid synthesis n=24 linked glucose substituted, encoded by ERR2221272.contigs.RAST.CDS.4150.
- Isotetradecanoyllipoteichoic acid (n=24), linked, unsubstituted + 24 UDPglucose ⇌ 24 proton + Isotetradecanoyllipoteichoic acid (n=24), linked, glucose substituted + 24 UDP in the cytosol. Isotetradecanoyl-lipoteichoic acid synthesis n=24 linked glucose substituted, encoded by ERR2221272.contigs.RAST.CDS.4150.
- Isopentadecanoyllipoteichoic acid (n=24), linked, unsubstituted + 24 UDPglucose ⇌ 24 proton + Isopentadecanoyllipoteichoic acid (n=24), linked, glucose substituted + 24 UDP in the cytosol. Isopentadecanoyl-lipoteichoic acid synthesis n=24 linked glucose substituted, encoded by ERR2221272.contigs.RAST.CDS.4150.
- Isohexadecanoyllipoteichoic acid (n=24), linked, unsubstituted + 24 UDPglucose ⇌ 24 proton + Isohexadecanoyllipoteichoic acid (n=24), linked, glucose substituted + 24 UDP in the cytosol. Isohexadecanoyl-lipoteichoic acid synthesis n=24 linked glucose substituted, encoded by ERR2221272.contigs.RAST.CDS.4150.
- Isoheptadecanoyllipoteichoic acid (n=24), linked, unsubstituted + 24 UDPglucose ⇌ 24 proton + Isoheptadecanoyllipoteichoic acid (n=24), linked, glucose substituted + 24 UDP in the cytosol. Isoheptadecanoyl-lipoteichoic acid synthesis n=24 linked glucose substituted, encoded by ERR2221272.contigs.RAST.CDS.4150.
- Myristoyllipoteichoic acid (n=24), linked, unsubstituted + 24 UDP-N-acetyl-alpha-D-glucosamine(2-) ⇌ 24 proton + Myristoyllipoteichoic acid (n=24), linked, N-acetyl-D-glucosamine + 24 UDP in the cytosol. myristoyl-lipoteichoic acid synthesis (n=24), linked, N-acetylglucosamine substituted (EC 2.7.8.-), encoded by ERR2221272.contigs.RAST.CDS.335.
- Palmitoyllipoteichoic acid (n=24), linked, unsubstituted + 24 UDP-N-acetyl-alpha-D-glucosamine(2-) ⇌ 24 proton + Palmitoyllipoteichoic acid (n=24), linked, N-acetyl-D-glucosamine + 24 UDP in the cytosol. palmitoyl-lipoteichoic acid synthesis (n=24), linked, N-acetylglucosamine substituted (EC 2.7.8.-), encoded by ERR2221272.contigs.RAST.CDS.335.
- Stearoyllipoteichoic acid (n=24), linked, unsubstituted + 24 UDP-N-acetyl-alpha-D-glucosamine(2-) ⇌ 24 proton + Stearoyllipoteichoic acid (n=24), linked, N-acetyl-D-glucosamine + 24 UDP in the cytosol. stearoyl-lipoteichoic acid synthesis (n=24), linked, N-acetylglucosamine substituted (EC 2.7.8.-), encoded by ERR2221272.contigs.RAST.CDS.335.
- Anteisopentadecanoyllipoteichoic acid (n=24), linked, unsubstituted + 24 UDP-N-acetyl-alpha-D-glucosamine(2-) ⇌ Anteisopentadecanoyllipoteichoic acid (n=24), linked, N-acetyl-D-glucosamine + 24 proton + 24 UDP in the cytosol. anteisopentadecanoyl-lipoteichoic acid synthesis (n=24), linked, N-acetylglucosamine substituted (EC 2.7.8.-), encoded by ERR2221272.contigs.RAST.CDS.335.
- Anteisoheptadecanoyllipoteichoic acid (n=24), linked, unsubstituted + 24 UDP-N-acetyl-alpha-D-glucosamine(2-) ⇌ Anteisoheptadecanoyllipoteichoic acid (n=24), linked, N-acetyl-D-glucosamine + 24 proton + 24 UDP in the cytosol. anteisoheptadecanoyl-lipoteichoic acid synthesis (n=24), linked, N-acetylglucosamine substituted (EC 2.7.8.-), encoded by ERR2221272.contigs.RAST.CDS.335.
- Isotetradecanoyllipoteichoic acid (n=24), linked, unsubstituted + 24 UDP-N-acetyl-alpha-D-glucosamine(2-) ⇌ 24 proton + Isotetradecanoyllipoteichoic acid (n=24), linked, N-acetyl-D-glucosamine + 24 UDP in the cytosol. isotetradecanoyl-lipoteichoic acid synthesis (n=24), linked, N-acetylglucosamine substituted (EC 2.7.8.-), encoded by ERR2221272.contigs.RAST.CDS.335.
- Isopentadecanoyllipoteichoic acid (n=24), linked, unsubstituted + 24 UDP-N-acetyl-alpha-D-glucosamine(2-) ⇌ 24 proton + Isopentadecanoyllipoteichoic acid (n=24), linked, N-acetyl-D-glucosamine + 24 UDP in the cytosol. isopentadecanoyl-lipoteichoic acid synthesis (n=24), linked, N-acetylglucosamine substituted (EC 2.7.8.-), encoded by ERR2221272.contigs.RAST.CDS.335.
- Isohexadecanoyllipoteichoic acid (n=24), linked, unsubstituted + 24 UDP-N-acetyl-alpha-D-glucosamine(2-) ⇌ 24 proton + Isohexadecanoyllipoteichoic acid (n=24), linked, N-acetyl-D-glucosamine + 24 UDP in the cytosol. isohexadecanoyl-lipoteichoic acid synthesis (n=24), linked, N-acetylglucosamine substituted (EC 2.7.8.-), encoded by ERR2221272.contigs.RAST.CDS.335.
- Isoheptadecanoyllipoteichoic acid (n=24), linked, unsubstituted + 24 UDP-N-acetyl-alpha-D-glucosamine(2-) ⇌ 24 proton + Isoheptadecanoyllipoteichoic acid (n=24), linked, N-acetyl-D-glucosamine + 24 UDP in the cytosol. isoheptadecanoyl-lipoteichoic acid synthesis (n=24), linked, N-acetylglucosamine substituted (EC 2.7.8.-), encoded by ERR2221272.contigs.RAST.CDS.335.
- proton + Nicotinamide adenine dinucleotide phosphate - reduced + UDP-N-acetyl-3-O-(1-carboxyvinyl)-D-glucosamine → Nicotinamide adenine dinucleotide phosphate + UDP-N-acetylmuramate in the cytosol. UDP-N-acetylenolpyruvoylglucosamine reductase (EC 1.1.1.158), encoded by ERR2221272.contigs.RAST.CDS.3465.
- L-alanine + ATP + UDP-N-acetylmuramate → ADP + proton + hydrogenphosphate + UDP-N-acetylmuramoyl-L-alanine in the cytosol. UDP-N-acetylmuramoyl-L-alanine synthetase (EC 6.3.2.8), encoded by ERR2221272.contigs.RAST.CDS.3286.
- ATP + D-Glutamate + UDP-N-acetylmuramoyl-L-alanine → ADP + proton + hydrogenphosphate + UDP-N-acetylmuramoyl-L-alanyl-D-glutamate in the cytosol. UDP-N-acetylmuramoyl-L-alanyl-D-glutamate synthetase (EC 6.3.2.9), encoded by ERR2221272.contigs.RAST.CDS.3283.
- meso-2,6-Diaminoheptanedioate + ATP + UDP-N-acetylmuramoyl-L-alanyl-D-glutamate → ADP + proton + hydrogenphosphate + UDP-N-acetylmuramoyl-L-alanyl-D-gamma-glutamyl-meso-2,6-diaminopimelate in the cytosol. UDP-N-acetylmuramoyl-L-alanyl-D-glutamyl-meso-2,6-diaminopimelate synthetase (EC 6.3.2.13), encoded by ERR2221272.contigs.RAST.CDS.3281.
- D-Alanyl-D-alanine + ATP + UDP-N-acetylmuramoyl-L-alanyl-D-gamma-glutamyl-meso-2,6-diaminopimelate → ADP + proton + hydrogenphosphate + UDP-N-acetylmuramoyl-L-alanyl-D-glutamyl-meso-2,6-diaminopimeloyl-D-alanyl-D-alanine in the cytosol. UDP-N-acetylmuramoyl-L-alanyl-D-glutamyl-meso-2,6-diaminopimeloyl-D-alanyl-D-alanine synthetase (EC 6.3.2.15), no gene assigned.
- Undecaprenyl phosphate + UDP-N-acetylmuramoyl-L-alanyl-D-glutamyl-meso-2,6-diaminopimeloyl-D-alanyl-D-alanine → Undecaprenyl-diphospho-N-acetylmuramoyl-L-alanyl-D-glutamyl-meso-2,6-diaminopimeloyl-D-alanyl-D-alanine + UMP in the cytosol. phospho-N-acetylmuramoyl-pentapeptide-transferase (meso-2,6-diaminopimelate) (EC 2.7.8.13), encoded by ERR2221272.contigs.RAST.CDS.3282.
- UDP-N-acetyl-alpha-D-glucosamine(2-) + Undecaprenyl-diphospho-N-acetylmuramoyl-L-alanyl-D-glutamyl-meso-2,6-diaminopimeloyl-D-alanyl-D-alanine → proton + Undecaprenyl-diphospho-N-acetylmuramoyl-(N-acetylglucosamine)-L-ala-D-glu-meso-2,6-diaminopimeloyl-D-ala-D-ala + UDP in the cytosol. UDP-N-acetylglucosamine-N-acetylmuramyl-(pentapeptide)pyrophosphoryl-undecaprenol N-acetylglucosamine transferase (EC 2.4.1.227), encoded by ERR2221272.contigs.RAST.CDS.3285.
- ATP + Ammonium + Undecaprenyl-diphospho-N-acetylmuramoyl-(N-acetylglucosamine)-L-ala-D-glu-meso-2,6-diaminopimeloyl-D-ala-D-ala → ADP + proton + hydrogenphosphate + Undecaprenyl-diphospho-N-acetylmuramoyl-(N-acetylglucosamine)-L-alanyl-D-glutaminyl-meso-2,6-diaminopimeloyl-D-alanyl-D-alanine in the cytosol. glutamine synthetase (uaagmda) (EC 6.3.1.2), encoded by ERR2221272.contigs.RAST.CDS.1077.
- Peptidoglycan polymer (n-1 subunits) + proton + Undecaprenyl-diphospho-N-acetylmuramoyl-(N-acetylglucosamine)-L-ala-D-glu-meso-2,6-diaminopimeloyl-D-ala-D-ala → Peptidoglycan polymer (n subunits) + Carbon dioxide + Undecaprenyl diphosphate in the cytosol. Peptidoglycan subunit synthesis, no gene assigned.
- Water + Undecaprenyl diphosphate → proton + hydrogenphosphate + Undecaprenyl phosphate in the cytosol. undecaprenyl-diphosphatase (EC 3.6.1.27), encoded by ERR2221272.contigs.RAST.CDS.1148.
- UDP-N-acetyl-alpha-D-glucosamine(2-) + Undecaprenyl phosphate → UMP + Undecaprenyl diphospho N-acetyl-glucosamine in the cytosol. UDP-N-acetylglucosamine:undecaprenylphosphate N-acetylglucosamine -1-phosphate transferase (EC 2.7.8.33), encoded by ERR2221272.contigs.RAST.CDS.335.
- UDP-N-acetylmuramoyl-L-alanyl-gamma-D-glutamyl-L-lysyl-D-alanyl-D-alanine + Undecaprenyl phosphate → Undecaprenyl-diphospho-N-acetylmuramoyl-L-alanyl-gamma-D-glutamyl-L-lysyl-D-alanyl-D-alanine + UMP in the cytosol. phospho-N-acetylmuramoyl-pentapeptide-transferase (gamma-glutamate) (EC 2.7.8.13), encoded by ERR2221272.contigs.RAST.CDS.3282.
- Undecaprenyl-diphospho-N-acetylmuramoyl-L-alanyl-gamma-D-glutamyl-L-lysyl-D-alanyl-D-alanine + UDP-N-acetyl-alpha-D-glucosamine(2-) → proton + Undecaprenyl-diphospho-N-acetylmuramoyl-(N-acetylglucosamine)-L-alanyl-gamma-D-glutamyl-L-lysyl-D-alanyl-D-alanine + UDP in the cytosol. UDP-N-acetylglucosamine-N-acetylmuramyl-(pentapeptide)pyrophosphoryl-undecaprenol N-acetylglucosamine transferase (EC 2.4.1.227), encoded by ERR2221272.contigs.RAST.CDS.3285.
- ATP + Ammonium + Undecaprenyl-diphospho-N-acetylmuramoyl-(N-acetylglucosamine)-L-alanyl-gamma-D-glutamyl-L-lysyl-D-alanyl-D-alanine → ADP + proton + hydrogenphosphate + Undecaprenyl-diphospho-N-acetylmuramoyl-(N-acetylglucosamine)-L-alanyl-D-isoglutaminyl-L-lysyl-D-alanyl-D-alanine in the cytosol. glutamine synthetase (uaaGgla) (EC 6.3.1.2), encoded by ERR2221272.contigs.RAST.CDS.1077.
- Farnesyl diphosphate + 8 Isopentenyl diphosphate → 8 Diphosphate + Undecaprenyl diphosphate in the cytosol. Undecaprenyl diphosphate synthase (EC 2.5.1.31), encoded by ERR2221272.contigs.RAST.CDS.1367 or ERR2221272.contigs.RAST.CDS.3729.

Genes: ERR2221272.contigs.RAST.CDS.335, ERR2221272.contigs.RAST.CDS.1077, ERR2221272.contigs.RAST.CDS.3282, ERR2221272.contigs.RAST.CDS.2356, ERR2221272.contigs.RAST.CDS.4150, ERR2221272.contigs.RAST.CDS.1247, ERR2221272.contigs.RAST.CDS.4171, ERR2221272.contigs.RAST.CDS.3281, ERR2221272.contigs.RAST.CDS.3285, ERR2221272.contigs.RAST.CDS.3283, ERR2221272.contigs.RAST.CDS.3286, ERR2221272.contigs.RAST.CDS.3465, ERR2221272.contigs.RAST.CDS.1148, ERR2221272.contigs.RAST.CDS.1367, ERR2221272.contigs.RAST.CDS.3729